KBase model GCF_000178975.2: Arginine and proline metabolism
Organism: Granulicella tundricola MP5ACTX9
24 reactions and 18 genes.
The model file names no subsystems; reactions are grouped by the subsystem or pathway that their identifiers have in BiGG, VMH, KEGG or MetaCyc, so a group may be only a fragment of its pathway.

reaction | equation | compartment | EC | gene rule | PMID
rxn02360_c0: trans-4-Hydroxy-L-proline 2-epimerase | trans-4-Hydroxy-L-proline ⇌ cis-4-Hydroxy-D-proline | cytosol | 5.1.1.8 | ACIX9_RS20145 | -
rxn02946_c0: cis-4-Hydroxy-D-proline:oxygen oxidoreductase (deaminating) | O2 + cis-4-Hydroxy-D-proline → H2O2 + H+ + 1-Pyrroline-4-hydroxy-2-carboxylate | cytosol | 1.4.3.3 | ACIX9_RS20150 | -
rxn01635_c0: 1-Pyrroline-4-hydroxy-2-carboxylate aminohydrolase (decyclizing) | NH3 + 2,5-Dioxopentanoate → H2O + H+ + 1-Pyrroline-4-hydroxy-2-carboxylate | cytosol | 3.5.4.22 | ACIX9_RS20165 | -
rxn09188_c0: Proline dehydrogenase | FAD + L-Proline ⇌ FADH2 + 1-Pyrroline-5-carboxylate | cytosol | 1.5.99.8 | ACIX9_RS12915 | -
rxn00931_c0: L-Proline:NADP+ 5-oxidoreductase | NADP + L-Proline ⇌ NADPH + 2 H+ + 1-Pyrroline-5-carboxylate | cytosol | 1.5.1.2 | ACIX9_RS16045 and ACIX9_RS08880 | -
rxn00929_c0: L-Proline:NAD+ 5-oxidoreductase | NAD + L-Proline ⇌ NADH + 2 H+ + 1-Pyrroline-5-carboxylate | cytosol | 1.5.1.2 | ACIX9_RS16045 and ACIX9_RS08880 | -
rxn02071_c0: D-Proline:oxygen oxidoreductase (deaminating) | O2 + D-Proline → H2O2 + H+ + 1-Pyrroline-2-carboxylate | cytosol | 1.4.3.3 | ACIX9_RS20150 | -
rxn01637_c0: N2-Acetyl-L-ornithine:2-oxoglutarate aminotransferase | 2-Oxoglutarate + N-Acetylornithine ⇌ L-Glutamate + 2-Acetamido-5-oxopentanoate | cytosol | 2.6.1.11 | ACIX9_RS09520 | -
rxn00192_c0: Acetyl-CoA:L-glutamate N-acetyltransferase | Acetyl-CoA + L-Glutamate → CoA + H+ + N-Acetyl-L-glutamate | cytosol | 2.3.1.1 | ACIX9_RS06760 | -
rxn01636_c0: N2-Acetyl-L-ornithine:L-glutamate N-acetyltransferase | L-Glutamate + N-Acetylornithine ⇌ Ornithine + N-Acetyl-L-glutamate | cytosol | 2.3.1.35 | ACIX9_RS06760 | -
rxn00470_c0: L-ornithine carboxy-lyase (putrescine-forming) | Ornithine + H+ → CO2 + Putrescine | cytosol | 4.1.1.17 | ACIX9_RS15210 | -
rxn00469_c0: N2-Acetyl-L-ornithine amidohydrolase | H2O + N-Acetylornithine ⇌ Acetate + Ornithine | cytosol | 3.5.1.14, 3.5.1.16 | ACIX9_RS11005 | -
rxn00467_c0: L-Ornithine:2-oxo-acid aminotransferase | 2-Oxoglutarate + Ornithine ⇌ L-Glutamate + L-Glutamate5-semialdehyde | cytosol | 2.6.1.13 | ACIX9_RS16955 | -
rxn02374_c0: L-glutamate 5-semialdehyde dehydratase (spontaneous) | L-Glutamate5-semialdehyde → H2O + H+ + 1-Pyrroline-5-carboxylate | cytosol | - | - | -
rxn00183_c0: L-Glutamate 5-semialdehyde:NAD+ oxidoreductase | H2O + NAD + L-Glutamate5-semialdehyde → NADH + L-Glutamate + 2 H+ | cytosol | 1.2.1.88, 1.5.1.12 | ACIX9_RS05935 | -
rxn01019_c0: Carbamoyl-phosphate:L-ornithine carbamoyltransferase | Ornithine + Carbamoylphosphate → Phosphate + H+ + Citrulline | cytosol | 2.1.3.3 | ACIX9_RS09525 | -
rxn01917_c0: ATP:N-acetyl-L-glutamate 5-phosphotransferase | ATP + N-Acetyl-L-glutamate ⇌ ADP + n-acetylglutamyl-phosphate | cytosol | 2.7.2.8 | ACIX9_RS09515 | -
rxn02465_c0: N-acetyl-L-glutamate-5-semialdehyde:NADP+ 5-oxidoreductase (phosphrylating) | NADPH + H+ + n-acetylglutamyl-phosphate → NADP + Phosphate + 2-Acetamido-5-oxopentanoate | cytosol | 1.2.1.38 | ACIX9_RS09510 | -
rxn00405_c0: L-arginine carboxy-lyase (agmatine-forming) | L-Arginine + H+ → CO2 + Agmatine | cytosol | 4.1.1.19 | ACIX9_RS15210 | -
rxn01029_c0: Agmatine iminohydrolase | H2O + Agmatine → NH3 + N-Carbamoylputrescine | cytosol | 3.5.3.12 | ACIX9_RS06825 | -
rxn02359_c0: trans-4-Hydroxy-L-proline:(acceptor) oxidoreductase | FAD + trans-4-Hydroxy-L-proline ⇌ FADH2 + 3-Hydroxy-L-1-pyrroline-5-carboxylate | cytosol | 1.5.-.- | ACIX9_RS12915 | -
rxn01459_c0: 4-Aminobutyraldehyde:NAD+ oxidoreductase | H2O + NADP + 4-Aminobutanal → NADPH + 2 H+ + GABA | cytosol | 1.2.1.3 | ACIX9_RS13865 | -
rxn01851_c0: 4-aminobutanal:NAD+ 1-oxidoreductase | H2O + NAD + 4-Aminobutanal → NADH + 2 H+ + GABA | cytosol | 1.2.1.-, 1.2.1.19, 1.2.1.3 | ACIX9_RS13865 | -
rxn00002_c0: Urea-1-carboxylate amidohydrolase | H2O + 3 H+ + Allophanate → 2 CO2 + 2 NH3 | cytosol | 3.5.1.54 | ACIX9_RS11540 | -

Genes: ACIX9_RS20145, ACIX9_RS06760, ACIX9_RS15210, ACIX9_RS20165, ACIX9_RS12915, ACIX9_RS20150, ACIX9_RS09520, ACIX9_RS09515, ACIX9_RS16045, ACIX9_RS08880, ACIX9_RS11005, ACIX9_RS13865, ACIX9_RS16955, ACIX9_RS09510, ACIX9_RS05935, ACIX9_RS11540, ACIX9_RS06825, ACIX9_RS09525